AGORA2 Staphylococcus aureus subsp aureus ATCC BAA 39: Pyrimidine synthesis
Organism: Staphylococcus aureus subsp aureus ATCC BAA 39
23 reactions and 15 genes.

1. Carbamoyl-Phosphate Synthase (Glutamine-Hydrolysing) (CBPS), EC 6.3.5.5
   2 ATP + L-glutamine + H2O + Bicarbonate -> 2 ADP + Carbamoyl phosphate + L-glutamate + 2 H+ + phosphate  (cytosol)
   Genes: 862516.3.2115_1.peg or 862516.3.2116_4.peg
   Rhea 18636; KEGG R00575; MetaNetX MNXR96485

2. aspartate carbamoyltransferase (ASPCT), EC 2.1.3.2
   L-aspartate + Carbamoyl phosphate -> N-Carbamoyl-L-aspartate + H+ + phosphate  (cytosol)
   Genes: 862516.3.2119_5.peg
   Rhea 20016; KEGG R01397; MetaNetX MNXR96080

3. Dihydroorotase (DHORTS), EC 3.5.2.3
   (S)-dihydroorotate + H2O <-> N-Carbamoyl-L-aspartate + H+  (cytosol)
   Genes: 862516.3.2117_6.peg or 862516.3.2118_6.peg
   Rhea 24299; KEGG R01993; MetaNetX MNXR97428

4. CTP Synthase (Glutamine) (CTPS2), EC 6.3.4.2
   ATP + L-glutamine + H2O + UTP -> ADP + CTP + L-glutamate + 2 H+ + phosphate  (cytosol)
   Genes: 862516.3.122_19.peg
   Rhea 26429; KEGG R00573; MetaNetX MNXR96945

5. dihydoorotic acid dehydrogenase (quinone8) (DHORD2), EC 1.3.5.2
   (S)-dihydroorotate + Ubiquinone-8 -> Orotate + Ubiquinol-8  (cytosol)
   Genes: 862516.3.658_12.peg
   MetaNetX MNXR68704

6. Orotidine-5-phosphate pyrophosphate phosphoribosyltransferase (OROTPT), EC 2.4.2.10
   Orotate + 5-Phospho-alpha-D-ribose 1-diphosphate -> Orotidine 5-phosphate + Diphosphate  (cytosol)
   Genes: 862516.3.2113_13.peg
   MetaNetX MNXR69599

7. Orotidine-5-Phosphate Decarboxylase (OMPDC), EC 4.1.1.23
   H+ + Orotidine 5-phosphate -> CO2 + UMP  (cytosol)
   Genes: 862516.3.2114_14.peg
   Rhea 11599; KEGG R00965; MetaNetX MNXR102190

8. dihydroorotic acid (menaquinone-8) (DHORD5), EC 1.3.5.2
   (S)-dihydroorotate + Menaquinone 8 -> Menaquinol 8 + Orotate  (cytosol)
   Genes: 862516.3.658_12.peg
   MetaNetX MNXR26702

9. Uridine Kinase (ATP:Uridine) (URIK1), EC 2.7.1.213, 2.7.1.48
   ATP + Uridine -> ADP + H+ + UMP  (cytosol)
   Genes: HMPREF0783_RS12230
   KEGG R00964; MetaNetX MNXR105162

10. cytidine kinase (dCTP:Cytidine) (URIK10), EC 2.7.1.48
   Cytidine + dCTP -> CMP + dCDP + H+  (cytosol)
   Genes: HMPREF0783_RS12230
   MetaNetX MNXR73903

11. cytidine kinase (dUTP:Cytidine) (URIK11), EC 2.7.1.48
   Cytidine + dUTP -> CMP + dUDP + H+  (cytosol)
   Genes: HMPREF0783_RS12230
   MetaNetX MNXR73904

12. cytidine kinase (dATP:Cytidine) (URIK12), EC 2.7.1.48
   Cytidine + dATP -> CMP + dADP + H+  (cytosol)
   Genes: HMPREF0783_RS12230
   MetaNetX MNXR59265

13. cytidine kinase (dGTP:Cytidine) (URIK13), EC 2.7.1.48
   Cytidine + dGTP -> CMP + dGDP + H+  (cytosol)
   Genes: HMPREF0783_RS12230
   MetaNetX MNXR73843

14. cytidine kinase (dTTP:Cytidine) (URIK14), EC 2.7.1.48
   Cytidine + dTTP -> CMP + dTDP + H+  (cytosol)
   Genes: HMPREF0783_RS12230
   MetaNetX MNXR73844

15. uridine kinase (GTP:Uridine) (URIK2), EC 2.7.1.48
   GTP + Uridine -> GDP + H+ + UMP  (cytosol)
   Genes: HMPREF0783_RS12230
   KEGG R00968; MetaNetX MNXR105163

16. uridine kinase (ITP:Uridine) (URIK3), EC 2.7.1.48
   ITP(3-) + Uridine -> H+ + IDP(3-) + UMP  (cytosol)
   Genes: HMPREF0783_RS12230
   KEGG R00970; MetaNetX MNXR105164

17. uridine kinase (UTP:Uridine) (URIK4), EC 2.7.1.48
   Uridine + UTP -> H+ + UDP + UMP  (cytosol)
   Genes: HMPREF0783_RS12230
   MetaNetX MNXR73712

18. uridine kinase (dCTP:Uridine) (URIK5), EC 2.7.1.48
   dCTP + Uridine -> dCDP + H+ + UMP  (cytosol)
   Genes: HMPREF0783_RS12230
   MetaNetX MNXR73895

19. uridine kinase (dUTP:Uridine) (URIK6), EC 2.7.1.48
   dUTP + Uridine -> dUDP + H+ + UMP  (cytosol)
   Genes: HMPREF0783_RS12230
   MetaNetX MNXR73896

20. uridine kinase (dATP:Uridine) (URIK7), EC 2.7.1.48
   dATP + Uridine -> dADP + H+ + UMP  (cytosol)
   Genes: HMPREF0783_RS12230
   MetaNetX MNXR59266

21. uridine kinase (dGTP:Uridine) (URIK8), EC 2.7.1.48
   dGTP + Uridine -> dGDP + H+ + UMP  (cytosol)
   Genes: HMPREF0783_RS12230
   MetaNetX MNXR73814

22. uridine kinase (dTTP:Uridine) (URIK9), EC 2.7.1.48
   dTTP + Uridine -> dTDP + H+ + UMP  (cytosol)
   Genes: HMPREF0783_RS12230
   MetaNetX MNXR73845

23. yUMP synthetase (YUMPS), EC 4.2.1.70
   alpha-D-Ribose 5-phosphate + uracil <-> H2O + Pseudouridine 5-phosphate  (cytosol)
   Genes: (HMPREF0783_RS14060 and HMPREF0783_RS05410) or (HMPREF0783_RS12825 and unknown gene and HMPREF0783_RS14450 and unknown genes and HMPREF0783_RS11500)
   MetaNetX MNXR70083